Model Exported from COBRA Toolbox (emilpaulitz/PCM): Water-water cycle (part 5 of 17)
Organism: an organism or community that the file does not name
491 reactions and 61 genes.

183. Mehler reaction, oxygen reduction from PSI (O2redPSI_h_EXP_92), EC 1.97.1.12
   O2, oxygen + Reduced ferredoxin + 0.00905254 prot_G00189 + 0.00779213 prot_G00245 + 0.00908125 prot_G00325 + 0.0144818 prot_G00360 + 0.0102082 prot_G00368 + 0.0133628 prot_G00371 + 0.0110293 prot_G00473 + 0.00902096 prot_G00514 + 0.0137037 prot_G01024 + 0.0110085 prot_G01202 + 0.0496691 prot_G01658 + 0.0500043 prot_G01660 + 0.00296727 prot_P56768 + 0.00359532 prot_P56769 + 0.00648722 prot_P62090 -> Oxidized ferredoxin + Superoxide  (chloroplast)
   Genes: ATws_4_CG10310 and ATws_4_CG10320 and AtCg00510 and AtCg00630 and AtCg01060 and ATws_4_1G12100 and ATws_4_1G17300 and ATws_4_1G37200 and ATws_4_1G38120 and ATws_4_1G48170 and ATws_4_1G51380 and ATws_4_2G20060 and ATws_4_2G45300 and ATws_4_4G22270 and ATws_4_5G62380

184. photosystem I (PSI_h_EXP_92), EC 1.97.1.12
   Oxidized ferredoxin + Photon + Reduced plastocyanin + 0.00905254 prot_G00189 + 0.00779213 prot_G00245 + 0.00908125 prot_G00325 + 0.0144818 prot_G00360 + 0.0102082 prot_G00368 + 0.0133628 prot_G00371 + 0.0110293 prot_G00473 + 0.00902096 prot_G00514 + 0.0137037 prot_G01024 + 0.0110085 prot_G01202 + 0.0496691 prot_G01658 + 0.0500043 prot_G01660 + 0.00296727 prot_P56768 + 0.00359532 prot_P56769 + 0.00648722 prot_P62090 -> Reduced ferredoxin + Oxidized plastocyanin  (chloroplast)
   Genes: ATws_4_CG10310 and ATws_4_CG10320 and AtCg00510 and AtCg00630 and AtCg01060 and ATws_4_1G12100 and ATws_4_1G17300 and ATws_4_1G37200 and ATws_4_1G38120 and ATws_4_1G48170 and ATws_4_1G51380 and ATws_4_2G20060 and ATws_4_2G45300 and ATws_4_4G22270 and ATws_4_5G62380
   KEGG R09542; MetaNetX MNXR112961

185. Mehler reaction, oxygen reduction from PSI (O2redPSI_h_EXP_93), EC 1.97.1.12
   O2, oxygen + Reduced ferredoxin + 0.00905254 prot_G00189 + 0.00779213 prot_G00245 + 0.00908125 prot_G00325 + 0.0144818 prot_G00360 + 0.0102082 prot_G00368 + 0.0133628 prot_G00371 + 0.0110293 prot_G00473 + 0.00902096 prot_G00514 + 0.0137037 prot_G01024 + 0.0110085 prot_G01202 + 0.0500043 prot_G01558 + 0.0496691 prot_G01658 + 0.00296727 prot_P56768 + 0.00359532 prot_P56769 + 0.00648722 prot_P62090 -> Oxidized ferredoxin + Superoxide  (chloroplast)
   Genes: ATws_4_CG10270 and ATws_4_CG10310 and AtCg00510 and AtCg00630 and AtCg01060 and ATws_4_1G12100 and ATws_4_1G17300 and ATws_4_1G37200 and ATws_4_1G38120 and ATws_4_1G48170 and ATws_4_1G51380 and ATws_4_2G20060 and ATws_4_2G45300 and ATws_4_4G22270 and ATws_4_5G62380

186. photosystem I (PSI_h_EXP_93), EC 1.97.1.12
   Oxidized ferredoxin + Photon + Reduced plastocyanin + 0.00905254 prot_G00189 + 0.00779213 prot_G00245 + 0.00908125 prot_G00325 + 0.0144818 prot_G00360 + 0.0102082 prot_G00368 + 0.0133628 prot_G00371 + 0.0110293 prot_G00473 + 0.00902096 prot_G00514 + 0.0137037 prot_G01024 + 0.0110085 prot_G01202 + 0.0500043 prot_G01558 + 0.0496691 prot_G01658 + 0.00296727 prot_P56768 + 0.00359532 prot_P56769 + 0.00648722 prot_P62090 -> Reduced ferredoxin + Oxidized plastocyanin  (chloroplast)
   Genes: ATws_4_CG10270 and ATws_4_CG10310 and AtCg00510 and AtCg00630 and AtCg01060 and ATws_4_1G12100 and ATws_4_1G17300 and ATws_4_1G37200 and ATws_4_1G38120 and ATws_4_1G48170 and ATws_4_1G51380 and ATws_4_2G20060 and ATws_4_2G45300 and ATws_4_4G22270 and ATws_4_5G62380
   KEGG R09542; MetaNetX MNXR112961

187. Mehler reaction, oxygen reduction from PSI (O2redPSI_h_EXP_94), EC 1.97.1.12
   O2, oxygen + Reduced ferredoxin + 0.00905254 prot_G00189 + 0.00779213 prot_G00245 + 0.00908125 prot_G00325 + 0.0144818 prot_G00360 + 0.0102082 prot_G00368 + 0.0133628 prot_G00371 + 0.0110293 prot_G00473 + 0.00902096 prot_G00514 + 0.0137037 prot_G01024 + 0.0110085 prot_G01202 + 0.0496691 prot_G01578 + 0.0500043 prot_G01660 + 0.00296727 prot_P56768 + 0.00359532 prot_P56769 + 0.00648722 prot_P62090 -> Oxidized ferredoxin + Superoxide  (chloroplast)
   Genes: ATws_4_CG10260 and ATws_4_CG10320 and AtCg00510 and AtCg00630 and AtCg01060 and ATws_4_1G12100 and ATws_4_1G17300 and ATws_4_1G37200 and ATws_4_1G38120 and ATws_4_1G48170 and ATws_4_1G51380 and ATws_4_2G20060 and ATws_4_2G45300 and ATws_4_4G22270 and ATws_4_5G62380

188. photosystem I (PSI_h_EXP_94), EC 1.97.1.12
   Oxidized ferredoxin + Photon + Reduced plastocyanin + 0.00905254 prot_G00189 + 0.00779213 prot_G00245 + 0.00908125 prot_G00325 + 0.0144818 prot_G00360 + 0.0102082 prot_G00368 + 0.0133628 prot_G00371 + 0.0110293 prot_G00473 + 0.00902096 prot_G00514 + 0.0137037 prot_G01024 + 0.0110085 prot_G01202 + 0.0496691 prot_G01578 + 0.0500043 prot_G01660 + 0.00296727 prot_P56768 + 0.00359532 prot_P56769 + 0.00648722 prot_P62090 -> Reduced ferredoxin + Oxidized plastocyanin  (chloroplast)
   Genes: ATws_4_CG10260 and ATws_4_CG10320 and AtCg00510 and AtCg00630 and AtCg01060 and ATws_4_1G12100 and ATws_4_1G17300 and ATws_4_1G37200 and ATws_4_1G38120 and ATws_4_1G48170 and ATws_4_1G51380 and ATws_4_2G20060 and ATws_4_2G45300 and ATws_4_4G22270 and ATws_4_5G62380
   KEGG R09542; MetaNetX MNXR112961

189. Mehler reaction, oxygen reduction from PSI (O2redPSI_h_EXP_95), EC 1.97.1.12
   O2, oxygen + Reduced ferredoxin + 0.00905254 prot_G00189 + 0.00779213 prot_G00245 + 0.00908125 prot_G00325 + 0.0144818 prot_G00360 + 0.0102082 prot_G00368 + 0.0133628 prot_G00371 + 0.0110293 prot_G00473 + 0.00902096 prot_G00514 + 0.0137037 prot_G01024 + 0.0110085 prot_G01202 + 0.0500043 prot_G01558 + 0.0496691 prot_G01578 + 0.00296727 prot_P56768 + 0.00359532 prot_P56769 + 0.00648722 prot_P62090 -> Oxidized ferredoxin + Superoxide  (chloroplast)
   Genes: ATws_4_CG10260 and ATws_4_CG10270 and AtCg00510 and AtCg00630 and AtCg01060 and ATws_4_1G12100 and ATws_4_1G17300 and ATws_4_1G37200 and ATws_4_1G38120 and ATws_4_1G48170 and ATws_4_1G51380 and ATws_4_2G20060 and ATws_4_2G45300 and ATws_4_4G22270 and ATws_4_5G62380

190. photosystem I (PSI_h_EXP_95), EC 1.97.1.12
   Oxidized ferredoxin + Photon + Reduced plastocyanin + 0.00905254 prot_G00189 + 0.00779213 prot_G00245 + 0.00908125 prot_G00325 + 0.0144818 prot_G00360 + 0.0102082 prot_G00368 + 0.0133628 prot_G00371 + 0.0110293 prot_G00473 + 0.00902096 prot_G00514 + 0.0137037 prot_G01024 + 0.0110085 prot_G01202 + 0.0500043 prot_G01558 + 0.0496691 prot_G01578 + 0.00296727 prot_P56768 + 0.00359532 prot_P56769 + 0.00648722 prot_P62090 -> Reduced ferredoxin + Oxidized plastocyanin  (chloroplast)
   Genes: ATws_4_CG10260 and ATws_4_CG10270 and AtCg00510 and AtCg00630 and AtCg01060 and ATws_4_1G12100 and ATws_4_1G17300 and ATws_4_1G37200 and ATws_4_1G38120 and ATws_4_1G48170 and ATws_4_1G51380 and ATws_4_2G20060 and ATws_4_2G45300 and ATws_4_4G22270 and ATws_4_5G62380
   KEGG R09542; MetaNetX MNXR112961

191. Mehler reaction, oxygen reduction from PSI (O2redPSI_h_EXP_96), EC 1.97.1.12
   O2, oxygen + Reduced ferredoxin + 0.00905254 prot_G00189 + 0.00779213 prot_G00245 + 0.0144818 prot_G00360 + 0.0102082 prot_G00368 + 0.0110293 prot_G00473 + 0.00904034 prot_G00940 + 0.01352 prot_G00948 + 0.0137037 prot_G01024 + 0.00888745 prot_G01100 + 0.0110085 prot_G01202 + 0.0496691 prot_G01586 + 0.0500043 prot_G01595 + 0.00296727 prot_P56768 + 0.00359532 prot_P56769 + 0.00648722 prot_P62090 -> Oxidized ferredoxin + Superoxide  (chloroplast)
   Genes: ATws_4_CG10420 and ATws_4_CG10510 and AtCg00510 and AtCg00630 and AtCg01060 and ATws_4_1G17300 and ATws_4_1G37200 and ATws_4_1G38120 and ATws_4_1G51380 and ATws_4_2G45300 and ATws_4_3G25280 and ATws_4_4G13370 and ATws_4_4G22270 and ATws_4_4G36070 and ATws_4_5G62380

192. photosystem I (PSI_h_EXP_96), EC 1.97.1.12
   Oxidized ferredoxin + Photon + Reduced plastocyanin + 0.00905254 prot_G00189 + 0.00779213 prot_G00245 + 0.0144818 prot_G00360 + 0.0102082 prot_G00368 + 0.0110293 prot_G00473 + 0.00904034 prot_G00940 + 0.01352 prot_G00948 + 0.0137037 prot_G01024 + 0.00888745 prot_G01100 + 0.0110085 prot_G01202 + 0.0496691 prot_G01586 + 0.0500043 prot_G01595 + 0.00296727 prot_P56768 + 0.00359532 prot_P56769 + 0.00648722 prot_P62090 -> Reduced ferredoxin + Oxidized plastocyanin  (chloroplast)
   Genes: ATws_4_CG10420 and ATws_4_CG10510 and AtCg00510 and AtCg00630 and AtCg01060 and ATws_4_1G17300 and ATws_4_1G37200 and ATws_4_1G38120 and ATws_4_1G51380 and ATws_4_2G45300 and ATws_4_3G25280 and ATws_4_4G13370 and ATws_4_4G22270 and ATws_4_4G36070 and ATws_4_5G62380
   KEGG R09542; MetaNetX MNXR112961

193. superoxide:superoxide oxidoreductase (R00275), EC 1.15.1.1
   2 H+, proton + 2 Superoxide + 5.075e-05 prot_G00426 -> O2, oxygen + Hydrogen peroxide  (chloroplast)
   Genes: ATws_4_2G27280
   Rhea 20696, 20697; KEGG R00275; MetaNetX MNXR191196

194. superoxide:superoxide oxidoreductase (reversible) (R00275_REV), EC 1.15.1.1
   O2, oxygen + Hydrogen peroxide + 5.075e-05 prot_G00426 -> 2 H+, proton + 2 Superoxide  (chloroplast)
   Genes: ATws_4_2G27280
   Rhea 20696, 20697; KEGG R00275; MetaNetX MNXR191196

195. photosystem II (PSII_h_EXP_1), EC 1.10.3.9
   2 H2O, water [chloroplast] + 4 H+, proton [chloroplast] + 4 Photon [chloroplast] + 2 Plastoquinone-9 [chloroplast] + 0.00851752 prot_G00051 [chloroplast] + 0.00847227 prot_G00218 [chloroplast] + 0.0043989 prot_G00343 [chloroplast] + 0.00585607 prot_G00358 [chloroplast] + 0.00354605 prot_G00440 [chloroplast] + 0.00411388 prot_G00501 [chloroplast] + 0.00334461 prot_G00683 [chloroplast] + 0.00721216 prot_G00953 [chloroplast] + 0.0106338 prot_G01359 [chloroplast] + 0.0033811 prot_G01577 [chloroplast] + 0.0118793 prot_G01581 [chloroplast] + 0.0170967 prot_G01602 [chloroplast] + 0.0254748 prot_G01672 [chloroplast] + 0.0144323 prot_P56761 [chloroplast] + 0.00342562 prot_P56779 [chloroplast] + 0.00150243 prot_P56781 [chloroplast] + 0.0025454 prot_P56782 [chloroplast] + 0.00239724 prot_P56790 [chloroplast] + 0.00163125 prot_P60129 [chloroplast] + 0.00139477 prot_P61839 [chloroplast] + 0.00161446 prot_P62095 [chloroplast] + 0.00152104 prot_P62100 [chloroplast] + 0.00138054 prot_P62109 [chloroplast] + 0.00172321 prot_P62113 [chloroplast] -> O2, oxygen [chloroplast] + 4 H+, proton [thylakoidLumen] + 2 Plastoquinol-9 [chloroplast]
   Genes: ATws_4_CG10400 and ATws_4_CG10720 and ATws_4_CG10820 and ATws_4_CG11260 and AtCg00070 and AtCg00080 and AtCg00220 and AtCg00270 and AtCg00300 and AtCg00550 and AtCg00560 and AtCg00570 and AtCg00580 and AtCg00690 and AtCg00700 and ATws_4_1G15590 and ATws_4_1G43070 and ATws_4_1G60760 and ATws_4_1G71530 and ATws_4_2G14110 and ATws_4_2G29430 and ATws_4_3G30190 and ATws_4_4G28450 and ATws_4_5G64980
   KEGG R09503; MetaNetX MNXR112923

196. photosystem II (PSII_h_EXP_10), EC 1.10.3.9
   2 H2O, water [chloroplast] + 4 H+, proton [chloroplast] + 4 Photon [chloroplast] + 2 Plastoquinone-9 [chloroplast] + 0.00851752 prot_G00051 [chloroplast] + 0.00847227 prot_G00218 [chloroplast] + 0.0043989 prot_G00343 [chloroplast] + 0.00585607 prot_G00358 [chloroplast] + 0.00354605 prot_G00440 [chloroplast] + 0.00411388 prot_G00501 [chloroplast] + 0.00334461 prot_G00683 [chloroplast] + 0.00721216 prot_G00953 [chloroplast] + 0.0106338 prot_G01359 [chloroplast] + 0.0254748 prot_G01565 [chloroplast] + 0.0170967 prot_G01574 [chloroplast] + 0.0118793 prot_G01581 [chloroplast] + 0.0033811 prot_G01625 [chloroplast] + 0.0144323 prot_P56761 [chloroplast] + 0.00342562 prot_P56779 [chloroplast] + 0.00150243 prot_P56781 [chloroplast] + 0.0025454 prot_P56782 [chloroplast] + 0.00239724 prot_P56790 [chloroplast] + 0.00163125 prot_P60129 [chloroplast] + 0.00139477 prot_P61839 [chloroplast] + 0.00161446 prot_P62095 [chloroplast] + 0.00152104 prot_P62100 [chloroplast] + 0.00138054 prot_P62109 [chloroplast] + 0.00172321 prot_P62113 [chloroplast] -> O2, oxygen [chloroplast] + 4 H+, proton [thylakoidLumen] + 2 Plastoquinol-9 [chloroplast]
   Genes: ATws_4_CG10240 and ATws_4_CG10710 and ATws_4_CG10830 and ATws_4_CG11260 and AtCg00070 and AtCg00080 and AtCg00220 and AtCg00270 and AtCg00300 and AtCg00550 and AtCg00560 and AtCg00570 and AtCg00580 and AtCg00690 and AtCg00700 and ATws_4_1G15590 and ATws_4_1G43070 and ATws_4_1G60760 and ATws_4_1G71530 and ATws_4_2G14110 and ATws_4_2G29430 and ATws_4_3G30190 and ATws_4_4G28450 and ATws_4_5G64980
   KEGG R09503; MetaNetX MNXR112923

197. photosystem II (PSII_h_EXP_100), EC 1.10.3.9
   2 H2O, water [chloroplast] + 4 H+, proton [chloroplast] + 4 Photon [chloroplast] + 2 Plastoquinone-9 [chloroplast] + 0.00851752 prot_G00051 [chloroplast] + 0.00847227 prot_G00218 [chloroplast] + 0.0043989 prot_G00343 [chloroplast] + 0.00585607 prot_G00358 [chloroplast] + 0.00354605 prot_G00440 [chloroplast] + 0.00411388 prot_G00501 [chloroplast] + 0.00334461 prot_G00683 [chloroplast] + 0.00747528 prot_G01167 [chloroplast] + 0.0106338 prot_G01359 [chloroplast] + 0.0170967 prot_G01574 [chloroplast] + 0.0118793 prot_G01575 [chloroplast] + 0.0033811 prot_G01577 [chloroplast] + 0.0254748 prot_G01672 [chloroplast] + 0.0144323 prot_P56761 [chloroplast] + 0.00342562 prot_P56779 [chloroplast] + 0.00150243 prot_P56781 [chloroplast] + 0.0025454 prot_P56782 [chloroplast] + 0.00239724 prot_P56790 [chloroplast] + 0.00163125 prot_P60129 [chloroplast] + 0.00139477 prot_P61839 [chloroplast] + 0.00161446 prot_P62095 [chloroplast] + 0.00152104 prot_P62100 [chloroplast] + 0.00138054 prot_P62109 [chloroplast] + 0.00172321 prot_P62113 [chloroplast] -> O2, oxygen [chloroplast] + 4 H+, proton [thylakoidLumen] + 2 Plastoquinol-9 [chloroplast]
   Genes: ATws_4_CG10180 and ATws_4_CG10400 and ATws_4_CG10710 and ATws_4_CG10720 and AtCg00070 and AtCg00080 and AtCg00220 and AtCg00270 and AtCg00300 and AtCg00550 and AtCg00560 and AtCg00570 and AtCg00580 and AtCg00690 and AtCg00700 and ATws_4_1G15590 and ATws_4_1G43070 and ATws_4_1G60760 and ATws_4_1G71530 and ATws_4_2G14110 and ATws_4_2G29430 and ATws_4_3G30190 and ATws_4_4G15270 and ATws_4_5G64980
   KEGG R09503; MetaNetX MNXR112923

198. photosystem II (PSII_h_EXP_101), EC 1.10.3.9
   2 H2O, water [chloroplast] + 4 H+, proton [chloroplast] + 4 Photon [chloroplast] + 2 Plastoquinone-9 [chloroplast] + 0.00851752 prot_G00051 [chloroplast] + 0.00847227 prot_G00218 [chloroplast] + 0.0043989 prot_G00343 [chloroplast] + 0.00585607 prot_G00358 [chloroplast] + 0.00354605 prot_G00440 [chloroplast] + 0.00411388 prot_G00501 [chloroplast] + 0.00334461 prot_G00683 [chloroplast] + 0.00747528 prot_G01167 [chloroplast] + 0.0106338 prot_G01359 [chloroplast] + 0.0118793 prot_G01575 [chloroplast] + 0.0033811 prot_G01577 [chloroplast] + 0.0170967 prot_G01602 [chloroplast] + 0.0254748 prot_G01667 [chloroplast] + 0.0144323 prot_P56761 [chloroplast] + 0.00342562 prot_P56779 [chloroplast] + 0.00150243 prot_P56781 [chloroplast] + 0.0025454 prot_P56782 [chloroplast] + 0.00239724 prot_P56790 [chloroplast] + 0.00163125 prot_P60129 [chloroplast] + 0.00139477 prot_P61839 [chloroplast] + 0.00161446 prot_P62095 [chloroplast] + 0.00152104 prot_P62100 [chloroplast] + 0.00138054 prot_P62109 [chloroplast] + 0.00172321 prot_P62113 [chloroplast] -> O2, oxygen [chloroplast] + 4 H+, proton [thylakoidLumen] + 2 Plastoquinol-9 [chloroplast]
   Genes: ATws_4_CG10180 and ATws_4_CG10290 and ATws_4_CG10720 and ATws_4_CG10820 and AtCg00070 and AtCg00080 and AtCg00220 and AtCg00270 and AtCg00300 and AtCg00550 and AtCg00560 and AtCg00570 and AtCg00580 and AtCg00690 and AtCg00700 and ATws_4_1G15590 and ATws_4_1G43070 and ATws_4_1G60760 and ATws_4_1G71530 and ATws_4_2G14110 and ATws_4_2G29430 and ATws_4_3G30190 and ATws_4_4G15270 and ATws_4_5G64980
   KEGG R09503; MetaNetX MNXR112923

199. photosystem II (PSII_h_EXP_102), EC 1.10.3.9
   2 H2O, water [chloroplast] + 4 H+, proton [chloroplast] + 4 Photon [chloroplast] + 2 Plastoquinone-9 [chloroplast] + 0.00851752 prot_G00051 [chloroplast] + 0.00847227 prot_G00218 [chloroplast] + 0.0043989 prot_G00343 [chloroplast] + 0.00585607 prot_G00358 [chloroplast] + 0.00354605 prot_G00440 [chloroplast] + 0.00411388 prot_G00501 [chloroplast] + 0.00334461 prot_G00683 [chloroplast] + 0.00747528 prot_G01167 [chloroplast] + 0.0106338 prot_G01359 [chloroplast] + 0.0170967 prot_G01574 [chloroplast] + 0.0118793 prot_G01575 [chloroplast] + 0.0033811 prot_G01625 [chloroplast] + 0.0254748 prot_G01667 [chloroplast] + 0.0144323 prot_P56761 [chloroplast] + 0.00342562 prot_P56779 [chloroplast] + 0.00150243 prot_P56781 [chloroplast] + 0.0025454 prot_P56782 [chloroplast] + 0.00239724 prot_P56790 [chloroplast] + 0.00163125 prot_P60129 [chloroplast] + 0.00139477 prot_P61839 [chloroplast] + 0.00161446 prot_P62095 [chloroplast] + 0.00152104 prot_P62100 [chloroplast] + 0.00138054 prot_P62109 [chloroplast] + 0.00172321 prot_P62113 [chloroplast] -> O2, oxygen [chloroplast] + 4 H+, proton [thylakoidLumen] + 2 Plastoquinol-9 [chloroplast]
   Genes: ATws_4_CG10180 and ATws_4_CG10290 and ATws_4_CG10710 and ATws_4_CG10830 and AtCg00070 and AtCg00080 and AtCg00220 and AtCg00270 and AtCg00300 and AtCg00550 and AtCg00560 and AtCg00570 and AtCg00580 and AtCg00690 and AtCg00700 and ATws_4_1G15590 and ATws_4_1G43070 and ATws_4_1G60760 and ATws_4_1G71530 and ATws_4_2G14110 and ATws_4_2G29430 and ATws_4_3G30190 and ATws_4_4G15270 and ATws_4_5G64980
   KEGG R09503; MetaNetX MNXR112923

200. photosystem II (PSII_h_EXP_103), EC 1.10.3.9
   2 H2O, water [chloroplast] + 4 H+, proton [chloroplast] + 4 Photon [chloroplast] + 2 Plastoquinone-9 [chloroplast] + 0.00851752 prot_G00051 [chloroplast] + 0.00847227 prot_G00218 [chloroplast] + 0.0043989 prot_G00343 [chloroplast] + 0.00585607 prot_G00358 [chloroplast] + 0.00354605 prot_G00440 [chloroplast] + 0.00411388 prot_G00501 [chloroplast] + 0.00334461 prot_G00683 [chloroplast] + 0.00747528 prot_G01167 [chloroplast] + 0.0106338 prot_G01359 [chloroplast] + 0.0118793 prot_G01575 [chloroplast] + 0.0170967 prot_G01588 [chloroplast] + 0.0033811 prot_G01625 [chloroplast] + 0.0254748 prot_G01672 [chloroplast] + 0.0144323 prot_P56761 [chloroplast] + 0.00342562 prot_P56779 [chloroplast] + 0.00150243 prot_P56781 [chloroplast] + 0.0025454 prot_P56782 [chloroplast] + 0.00239724 prot_P56790 [chloroplast] + 0.00163125 prot_P60129 [chloroplast] + 0.00139477 prot_P61839 [chloroplast] + 0.00161446 prot_P62095 [chloroplast] + 0.00152104 prot_P62100 [chloroplast] + 0.00138054 prot_P62109 [chloroplast] + 0.00172321 prot_P62113 [chloroplast] -> O2, oxygen [chloroplast] + 4 H+, proton [thylakoidLumen] + 2 Plastoquinol-9 [chloroplast]
   Genes: ATws_4_CG10180 and ATws_4_CG10400 and ATws_4_CG10590 and ATws_4_CG10830 and AtCg00070 and AtCg00080 and AtCg00220 and AtCg00270 and AtCg00300 and AtCg00550 and AtCg00560 and AtCg00570 and AtCg00580 and AtCg00690 and AtCg00700 and ATws_4_1G15590 and ATws_4_1G43070 and ATws_4_1G60760 and ATws_4_1G71530 and ATws_4_2G14110 and ATws_4_2G29430 and ATws_4_3G30190 and ATws_4_4G15270 and ATws_4_5G64980
   KEGG R09503; MetaNetX MNXR112923

201. photosystem II (PSII_h_EXP_104), EC 1.10.3.9
   2 H2O, water [chloroplast] + 4 H+, proton [chloroplast] + 4 Photon [chloroplast] + 2 Plastoquinone-9 [chloroplast] + 0.00851752 prot_G00051 [chloroplast] + 0.00847227 prot_G00218 [chloroplast] + 0.0043989 prot_G00343 [chloroplast] + 0.00585607 prot_G00358 [chloroplast] + 0.00354605 prot_G00440 [chloroplast] + 0.00411388 prot_G00501 [chloroplast] + 0.00334461 prot_G00683 [chloroplast] + 0.00747528 prot_G01167 [chloroplast] + 0.0106338 prot_G01359 [chloroplast] + 0.0118793 prot_G01554 [chloroplast] + 0.0254748 prot_G01565 [chloroplast] + 0.0170967 prot_G01602 [chloroplast] + 0.0033811 prot_G01625 [chloroplast] + 0.0144323 prot_P56761 [chloroplast] + 0.00342562 prot_P56779 [chloroplast] + 0.00150243 prot_P56781 [chloroplast] + 0.0025454 prot_P56782 [chloroplast] + 0.00239724 prot_P56790 [chloroplast] + 0.00163125 prot_P60129 [chloroplast] + 0.00139477 prot_P61839 [chloroplast] + 0.00161446 prot_P62095 [chloroplast] + 0.00152104 prot_P62100 [chloroplast] + 0.00138054 prot_P62109 [chloroplast] + 0.00172321 prot_P62113 [chloroplast] -> O2, oxygen [chloroplast] + 4 H+, proton [thylakoidLumen] + 2 Plastoquinol-9 [chloroplast]
   Genes: ATws_4_CG10110 and ATws_4_CG10240 and ATws_4_CG10820 and ATws_4_CG10830 and AtCg00070 and AtCg00080 and AtCg00220 and AtCg00270 and AtCg00300 and AtCg00550 and AtCg00560 and AtCg00570 and AtCg00580 and AtCg00690 and AtCg00700 and ATws_4_1G15590 and ATws_4_1G43070 and ATws_4_1G60760 and ATws_4_1G71530 and ATws_4_2G14110 and ATws_4_2G29430 and ATws_4_3G30190 and ATws_4_4G15270 and ATws_4_5G64980
   KEGG R09503; MetaNetX MNXR112923

202. photosystem II (PSII_h_EXP_105), EC 1.10.3.9
   2 H2O, water [chloroplast] + 4 H+, proton [chloroplast] + 4 Photon [chloroplast] + 2 Plastoquinone-9 [chloroplast] + 0.00851752 prot_G00051 [chloroplast] + 0.00847227 prot_G00218 [chloroplast] + 0.0043989 prot_G00343 [chloroplast] + 0.00585607 prot_G00358 [chloroplast] + 0.00354605 prot_G00440 [chloroplast] + 0.00411388 prot_G00501 [chloroplast] + 0.00334461 prot_G00683 [chloroplast] + 0.00747528 prot_G01167 [chloroplast] + 0.0106338 prot_G01359 [chloroplast] + 0.0033811 prot_G01577 [chloroplast] + 0.0170967 prot_G01602 [chloroplast] + 0.0118793 prot_G01611 [chloroplast] + 0.0254748 prot_G01672 [chloroplast] + 0.0144323 prot_P56761 [chloroplast] + 0.00342562 prot_P56779 [chloroplast] + 0.00150243 prot_P56781 [chloroplast] + 0.0025454 prot_P56782 [chloroplast] + 0.00239724 prot_P56790 [chloroplast] + 0.00163125 prot_P60129 [chloroplast] + 0.00139477 prot_P61839 [chloroplast] + 0.00161446 prot_P62095 [chloroplast] + 0.00152104 prot_P62100 [chloroplast] + 0.00138054 prot_P62109 [chloroplast] + 0.00172321 prot_P62113 [chloroplast] -> O2, oxygen [chloroplast] + 4 H+, proton [thylakoidLumen] + 2 Plastoquinol-9 [chloroplast]
   Genes: ATws_4_CG10030 and ATws_4_CG10400 and ATws_4_CG10720 and ATws_4_CG10820 and AtCg00070 and AtCg00080 and AtCg00220 and AtCg00270 and AtCg00300 and AtCg00550 and AtCg00560 and AtCg00570 and AtCg00580 and AtCg00690 and AtCg00700 and ATws_4_1G15590 and ATws_4_1G43070 and ATws_4_1G60760 and ATws_4_1G71530 and ATws_4_2G14110 and ATws_4_2G29430 and ATws_4_3G30190 and ATws_4_4G15270 and ATws_4_5G64980
   KEGG R09503; MetaNetX MNXR112923

203. photosystem II (PSII_h_EXP_106), EC 1.10.3.9
   2 H2O, water [chloroplast] + 4 H+, proton [chloroplast] + 4 Photon [chloroplast] + 2 Plastoquinone-9 [chloroplast] + 0.00851752 prot_G00051 [chloroplast] + 0.00847227 prot_G00218 [chloroplast] + 0.0043989 prot_G00343 [chloroplast] + 0.00585607 prot_G00358 [chloroplast] + 0.00354605 prot_G00440 [chloroplast] + 0.00411388 prot_G00501 [chloroplast] + 0.00334461 prot_G00683 [chloroplast] + 0.00747528 prot_G01167 [chloroplast] + 0.0106338 prot_G01359 [chloroplast] + 0.0170967 prot_G01574 [chloroplast] + 0.0118793 prot_G01611 [chloroplast] + 0.0033811 prot_G01625 [chloroplast] + 0.0254748 prot_G01672 [chloroplast] + 0.0144323 prot_P56761 [chloroplast] + 0.00342562 prot_P56779 [chloroplast] + 0.00150243 prot_P56781 [chloroplast] + 0.0025454 prot_P56782 [chloroplast] + 0.00239724 prot_P56790 [chloroplast] + 0.00163125 prot_P60129 [chloroplast] + 0.00139477 prot_P61839 [chloroplast] + 0.00161446 prot_P62095 [chloroplast] + 0.00152104 prot_P62100 [chloroplast] + 0.00138054 prot_P62109 [chloroplast] + 0.00172321 prot_P62113 [chloroplast] -> O2, oxygen [chloroplast] + 4 H+, proton [thylakoidLumen] + 2 Plastoquinol-9 [chloroplast]
   Genes: ATws_4_CG10030 and ATws_4_CG10400 and ATws_4_CG10710 and ATws_4_CG10830 and AtCg00070 and AtCg00080 and AtCg00220 and AtCg00270 and AtCg00300 and AtCg00550 and AtCg00560 and AtCg00570 and AtCg00580 and AtCg00690 and AtCg00700 and ATws_4_1G15590 and ATws_4_1G43070 and ATws_4_1G60760 and ATws_4_1G71530 and ATws_4_2G14110 and ATws_4_2G29430 and ATws_4_3G30190 and ATws_4_4G15270 and ATws_4_5G64980
   KEGG R09503; MetaNetX MNXR112923

204. photosystem II (PSII_h_EXP_107), EC 1.10.3.9
   2 H2O, water [chloroplast] + 4 H+, proton [chloroplast] + 4 Photon [chloroplast] + 2 Plastoquinone-9 [chloroplast] + 0.00851752 prot_G00051 [chloroplast] + 0.00847227 prot_G00218 [chloroplast] + 0.0043989 prot_G00343 [chloroplast] + 0.00585607 prot_G00358 [chloroplast] + 0.00354605 prot_G00440 [chloroplast] + 0.00411388 prot_G00501 [chloroplast] + 0.00334461 prot_G00683 [chloroplast] + 0.00747528 prot_G01167 [chloroplast] + 0.0106338 prot_G01359 [chloroplast] + 0.0170967 prot_G01602 [chloroplast] + 0.0118793 prot_G01611 [chloroplast] + 0.0033811 prot_G01625 [chloroplast] + 0.0254748 prot_G01667 [chloroplast] + 0.0144323 prot_P56761 [chloroplast] + 0.00342562 prot_P56779 [chloroplast] + 0.00150243 prot_P56781 [chloroplast] + 0.0025454 prot_P56782 [chloroplast] + 0.00239724 prot_P56790 [chloroplast] + 0.00163125 prot_P60129 [chloroplast] + 0.00139477 prot_P61839 [chloroplast] + 0.00161446 prot_P62095 [chloroplast] + 0.00152104 prot_P62100 [chloroplast] + 0.00138054 prot_P62109 [chloroplast] + 0.00172321 prot_P62113 [chloroplast] -> O2, oxygen [chloroplast] + 4 H+, proton [thylakoidLumen] + 2 Plastoquinol-9 [chloroplast]
   Genes: ATws_4_CG10030 and ATws_4_CG10290 and ATws_4_CG10820 and ATws_4_CG10830 and AtCg00070 and AtCg00080 and AtCg00220 and AtCg00270 and AtCg00300 and AtCg00550 and AtCg00560 and AtCg00570 and AtCg00580 and AtCg00690 and AtCg00700 and ATws_4_1G15590 and ATws_4_1G43070 and ATws_4_1G60760 and ATws_4_1G71530 and ATws_4_2G14110 and ATws_4_2G29430 and ATws_4_3G30190 and ATws_4_4G15270 and ATws_4_5G64980
   KEGG R09503; MetaNetX MNXR112923

205. photosystem II (PSII_h_EXP_108), EC 1.10.3.9
   2 H2O, water [chloroplast] + 4 H+, proton [chloroplast] + 4 Photon [chloroplast] + 2 Plastoquinone-9 [chloroplast] + 0.00851752 prot_G00051 [chloroplast] + 0.00847227 prot_G00218 [chloroplast] + 0.0043989 prot_G00343 [chloroplast] + 0.00585607 prot_G00358 [chloroplast] + 0.00354605 prot_G00440 [chloroplast] + 0.00411388 prot_G00501 [chloroplast] + 0.00334461 prot_G00683 [chloroplast] + 0.00747528 prot_G01167 [chloroplast] + 0.0106338 prot_G01359 [chloroplast] + 0.0254748 prot_G01565 [chloroplast] + 0.0118793 prot_G01575 [chloroplast] + 0.0033811 prot_G01577 [chloroplast] + 0.0170967 prot_G01602 [chloroplast] + 0.0144323 prot_P56761 [chloroplast] + 0.00342562 prot_P56779 [chloroplast] + 0.00150243 prot_P56781 [chloroplast] + 0.0025454 prot_P56782 [chloroplast] + 0.00239724 prot_P56790 [chloroplast] + 0.00163125 prot_P60129 [chloroplast] + 0.00139477 prot_P61839 [chloroplast] + 0.00161446 prot_P62095 [chloroplast] + 0.00152104 prot_P62100 [chloroplast] + 0.00138054 prot_P62109 [chloroplast] + 0.00172321 prot_P62113 [chloroplast] -> O2, oxygen [chloroplast] + 4 H+, proton [thylakoidLumen] + 2 Plastoquinol-9 [chloroplast]
   Genes: ATws_4_CG10180 and ATws_4_CG10240 and ATws_4_CG10720 and ATws_4_CG10820 and AtCg00070 and AtCg00080 and AtCg00220 and AtCg00270 and AtCg00300 and AtCg00550 and AtCg00560 and AtCg00570 and AtCg00580 and AtCg00690 and AtCg00700 and ATws_4_1G15590 and ATws_4_1G43070 and ATws_4_1G60760 and ATws_4_1G71530 and ATws_4_2G14110 and ATws_4_2G29430 and ATws_4_3G30190 and ATws_4_4G15270 and ATws_4_5G64980
   KEGG R09503; MetaNetX MNXR112923

206. photosystem II (PSII_h_EXP_109), EC 1.10.3.9
   2 H2O, water [chloroplast] + 4 H+, proton [chloroplast] + 4 Photon [chloroplast] + 2 Plastoquinone-9 [chloroplast] + 0.00851752 prot_G00051 [chloroplast] + 0.00847227 prot_G00218 [chloroplast] + 0.0043989 prot_G00343 [chloroplast] + 0.00585607 prot_G00358 [chloroplast] + 0.00354605 prot_G00440 [chloroplast] + 0.00411388 prot_G00501 [chloroplast] + 0.00334461 prot_G00683 [chloroplast] + 0.00747528 prot_G01167 [chloroplast] + 0.0106338 prot_G01359 [chloroplast] + 0.0254748 prot_G01565 [chloroplast] + 0.0170967 prot_G01574 [chloroplast] + 0.0118793 prot_G01575 [chloroplast] + 0.0033811 prot_G01625 [chloroplast] + 0.0144323 prot_P56761 [chloroplast] + 0.00342562 prot_P56779 [chloroplast] + 0.00150243 prot_P56781 [chloroplast] + 0.0025454 prot_P56782 [chloroplast] + 0.00239724 prot_P56790 [chloroplast] + 0.00163125 prot_P60129 [chloroplast] + 0.00139477 prot_P61839 [chloroplast] + 0.00161446 prot_P62095 [chloroplast] + 0.00152104 prot_P62100 [chloroplast] + 0.00138054 prot_P62109 [chloroplast] + 0.00172321 prot_P62113 [chloroplast] -> O2, oxygen [chloroplast] + 4 H+, proton [thylakoidLumen] + 2 Plastoquinol-9 [chloroplast]
   Genes: ATws_4_CG10180 and ATws_4_CG10240 and ATws_4_CG10710 and ATws_4_CG10830 and AtCg00070 and AtCg00080 and AtCg00220 and AtCg00270 and AtCg00300 and AtCg00550 and AtCg00560 and AtCg00570 and AtCg00580 and AtCg00690 and AtCg00700 and ATws_4_1G15590 and ATws_4_1G43070 and ATws_4_1G60760 and ATws_4_1G71530 and ATws_4_2G14110 and ATws_4_2G29430 and ATws_4_3G30190 and ATws_4_4G15270 and ATws_4_5G64980
   KEGG R09503; MetaNetX MNXR112923

207. photosystem II (PSII_h_EXP_11), EC 1.10.3.9
   2 H2O, water [chloroplast] + 4 H+, proton [chloroplast] + 4 Photon [chloroplast] + 2 Plastoquinone-9 [chloroplast] + 0.00851752 prot_G00051 [chloroplast] + 0.00847227 prot_G00218 [chloroplast] + 0.0043989 prot_G00343 [chloroplast] + 0.00585607 prot_G00358 [chloroplast] + 0.00354605 prot_G00440 [chloroplast] + 0.00411388 prot_G00501 [chloroplast] + 0.00334461 prot_G00683 [chloroplast] + 0.00721216 prot_G00953 [chloroplast] + 0.0106338 prot_G01359 [chloroplast] + 0.0170967 prot_G01574 [chloroplast] + 0.0033811 prot_G01577 [chloroplast] + 0.0118793 prot_G01581 [chloroplast] + 0.0254748 prot_G01667 [chloroplast] + 0.0144323 prot_P56761 [chloroplast] + 0.00342562 prot_P56779 [chloroplast] + 0.00150243 prot_P56781 [chloroplast] + 0.0025454 prot_P56782 [chloroplast] + 0.00239724 prot_P56790 [chloroplast] + 0.00163125 prot_P60129 [chloroplast] + 0.00139477 prot_P61839 [chloroplast] + 0.00161446 prot_P62095 [chloroplast] + 0.00152104 prot_P62100 [chloroplast] + 0.00138054 prot_P62109 [chloroplast] + 0.00172321 prot_P62113 [chloroplast] -> O2, oxygen [chloroplast] + 4 H+, proton [thylakoidLumen] + 2 Plastoquinol-9 [chloroplast]
   Genes: ATws_4_CG10290 and ATws_4_CG10710 and ATws_4_CG10720 and ATws_4_CG11260 and AtCg00070 and AtCg00080 and AtCg00220 and AtCg00270 and AtCg00300 and AtCg00550 and AtCg00560 and AtCg00570 and AtCg00580 and AtCg00690 and AtCg00700 and ATws_4_1G15590 and ATws_4_1G43070 and ATws_4_1G60760 and ATws_4_1G71530 and ATws_4_2G14110 and ATws_4_2G29430 and ATws_4_3G30190 and ATws_4_4G28450 and ATws_4_5G64980
   KEGG R09503; MetaNetX MNXR112923

208. photosystem II (PSII_h_EXP_110), EC 1.10.3.9
   2 H2O, water [chloroplast] + 4 H+, proton [chloroplast] + 4 Photon [chloroplast] + 2 Plastoquinone-9 [chloroplast] + 0.00851752 prot_G00051 [chloroplast] + 0.00847227 prot_G00218 [chloroplast] + 0.0043989 prot_G00343 [chloroplast] + 0.00585607 prot_G00358 [chloroplast] + 0.00354605 prot_G00440 [chloroplast] + 0.00411388 prot_G00501 [chloroplast] + 0.00334461 prot_G00683 [chloroplast] + 0.00747528 prot_G01167 [chloroplast] + 0.0106338 prot_G01359 [chloroplast] + 0.0118793 prot_G01554 [chloroplast] + 0.0170967 prot_G01574 [chloroplast] + 0.0033811 prot_G01577 [chloroplast] + 0.0254748 prot_G01672 [chloroplast] + 0.0144323 prot_P56761 [chloroplast] + 0.00342562 prot_P56779 [chloroplast] + 0.00150243 prot_P56781 [chloroplast] + 0.0025454 prot_P56782 [chloroplast] + 0.00239724 prot_P56790 [chloroplast] + 0.00163125 prot_P60129 [chloroplast] + 0.00139477 prot_P61839 [chloroplast] + 0.00161446 prot_P62095 [chloroplast] + 0.00152104 prot_P62100 [chloroplast] + 0.00138054 prot_P62109 [chloroplast] + 0.00172321 prot_P62113 [chloroplast] -> O2, oxygen [chloroplast] + 4 H+, proton [thylakoidLumen] + 2 Plastoquinol-9 [chloroplast]
   Genes: ATws_4_CG10110 and ATws_4_CG10400 and ATws_4_CG10710 and ATws_4_CG10720 and AtCg00070 and AtCg00080 and AtCg00220 and AtCg00270 and AtCg00300 and AtCg00550 and AtCg00560 and AtCg00570 and AtCg00580 and AtCg00690 and AtCg00700 and ATws_4_1G15590 and ATws_4_1G43070 and ATws_4_1G60760 and ATws_4_1G71530 and ATws_4_2G14110 and ATws_4_2G29430 and ATws_4_3G30190 and ATws_4_4G15270 and ATws_4_5G64980
   KEGG R09503; MetaNetX MNXR112923

209. photosystem II (PSII_h_EXP_111), EC 1.10.3.9
   2 H2O, water [chloroplast] + 4 H+, proton [chloroplast] + 4 Photon [chloroplast] + 2 Plastoquinone-9 [chloroplast] + 0.00851752 prot_G00051 [chloroplast] + 0.00847227 prot_G00218 [chloroplast] + 0.0043989 prot_G00343 [chloroplast] + 0.00585607 prot_G00358 [chloroplast] + 0.00354605 prot_G00440 [chloroplast] + 0.00411388 prot_G00501 [chloroplast] + 0.00334461 prot_G00683 [chloroplast] + 0.00747528 prot_G01167 [chloroplast] + 0.0106338 prot_G01359 [chloroplast] + 0.0118793 prot_G01554 [chloroplast] + 0.0033811 prot_G01577 [chloroplast] + 0.0170967 prot_G01602 [chloroplast] + 0.0254748 prot_G01667 [chloroplast] + 0.0144323 prot_P56761 [chloroplast] + 0.00342562 prot_P56779 [chloroplast] + 0.00150243 prot_P56781 [chloroplast] + 0.0025454 prot_P56782 [chloroplast] + 0.00239724 prot_P56790 [chloroplast] + 0.00163125 prot_P60129 [chloroplast] + 0.00139477 prot_P61839 [chloroplast] + 0.00161446 prot_P62095 [chloroplast] + 0.00152104 prot_P62100 [chloroplast] + 0.00138054 prot_P62109 [chloroplast] + 0.00172321 prot_P62113 [chloroplast] -> O2, oxygen [chloroplast] + 4 H+, proton [thylakoidLumen] + 2 Plastoquinol-9 [chloroplast]
   Genes: ATws_4_CG10110 and ATws_4_CG10290 and ATws_4_CG10720 and ATws_4_CG10820 and AtCg00070 and AtCg00080 and AtCg00220 and AtCg00270 and AtCg00300 and AtCg00550 and AtCg00560 and AtCg00570 and AtCg00580 and AtCg00690 and AtCg00700 and ATws_4_1G15590 and ATws_4_1G43070 and ATws_4_1G60760 and ATws_4_1G71530 and ATws_4_2G14110 and ATws_4_2G29430 and ATws_4_3G30190 and ATws_4_4G15270 and ATws_4_5G64980
   KEGG R09503; MetaNetX MNXR112923

210. photosystem II (PSII_h_EXP_112), EC 1.10.3.9
   2 H2O, water [chloroplast] + 4 H+, proton [chloroplast] + 4 Photon [chloroplast] + 2 Plastoquinone-9 [chloroplast] + 0.00851752 prot_G00051 [chloroplast] + 0.00847227 prot_G00218 [chloroplast] + 0.0043989 prot_G00343 [chloroplast] + 0.00585607 prot_G00358 [chloroplast] + 0.00354605 prot_G00440 [chloroplast] + 0.00411388 prot_G00501 [chloroplast] + 0.00334461 prot_G00683 [chloroplast] + 0.00747528 prot_G01167 [chloroplast] + 0.0106338 prot_G01359 [chloroplast] + 0.0118793 prot_G01554 [chloroplast] + 0.0170967 prot_G01574 [chloroplast] + 0.0033811 prot_G01625 [chloroplast] + 0.0254748 prot_G01667 [chloroplast] + 0.0144323 prot_P56761 [chloroplast] + 0.00342562 prot_P56779 [chloroplast] + 0.00150243 prot_P56781 [chloroplast] + 0.0025454 prot_P56782 [chloroplast] + 0.00239724 prot_P56790 [chloroplast] + 0.00163125 prot_P60129 [chloroplast] + 0.00139477 prot_P61839 [chloroplast] + 0.00161446 prot_P62095 [chloroplast] + 0.00152104 prot_P62100 [chloroplast] + 0.00138054 prot_P62109 [chloroplast] + 0.00172321 prot_P62113 [chloroplast] -> O2, oxygen [chloroplast] + 4 H+, proton [thylakoidLumen] + 2 Plastoquinol-9 [chloroplast]
   Genes: ATws_4_CG10110 and ATws_4_CG10290 and ATws_4_CG10710 and ATws_4_CG10830 and AtCg00070 and AtCg00080 and AtCg00220 and AtCg00270 and AtCg00300 and AtCg00550 and AtCg00560 and AtCg00570 and AtCg00580 and AtCg00690 and AtCg00700 and ATws_4_1G15590 and ATws_4_1G43070 and ATws_4_1G60760 and ATws_4_1G71530 and ATws_4_2G14110 and ATws_4_2G29430 and ATws_4_3G30190 and ATws_4_4G15270 and ATws_4_5G64980
   KEGG R09503; MetaNetX MNXR112923

211. photosystem II (PSII_h_EXP_113), EC 1.10.3.9
   2 H2O, water [chloroplast] + 4 H+, proton [chloroplast] + 4 Photon [chloroplast] + 2 Plastoquinone-9 [chloroplast] + 0.00851752 prot_G00051 [chloroplast] + 0.00847227 prot_G00218 [chloroplast] + 0.0043989 prot_G00343 [chloroplast] + 0.00585607 prot_G00358 [chloroplast] + 0.00354605 prot_G00440 [chloroplast] + 0.00411388 prot_G00501 [chloroplast] + 0.00334461 prot_G00683 [chloroplast] + 0.00747528 prot_G01167 [chloroplast] + 0.0106338 prot_G01359 [chloroplast] + 0.0118793 prot_G01554 [chloroplast] + 0.0170967 prot_G01588 [chloroplast] + 0.0033811 prot_G01625 [chloroplast] + 0.0254748 prot_G01672 [chloroplast] + 0.0144323 prot_P56761 [chloroplast] + 0.00342562 prot_P56779 [chloroplast] + 0.00150243 prot_P56781 [chloroplast] + 0.0025454 prot_P56782 [chloroplast] + 0.00239724 prot_P56790 [chloroplast] + 0.00163125 prot_P60129 [chloroplast] + 0.00139477 prot_P61839 [chloroplast] + 0.00161446 prot_P62095 [chloroplast] + 0.00152104 prot_P62100 [chloroplast] + 0.00138054 prot_P62109 [chloroplast] + 0.00172321 prot_P62113 [chloroplast] -> O2, oxygen [chloroplast] + 4 H+, proton [thylakoidLumen] + 2 Plastoquinol-9 [chloroplast]
   Genes: ATws_4_CG10110 and ATws_4_CG10400 and ATws_4_CG10590 and ATws_4_CG10830 and AtCg00070 and AtCg00080 and AtCg00220 and AtCg00270 and AtCg00300 and AtCg00550 and AtCg00560 and AtCg00570 and AtCg00580 and AtCg00690 and AtCg00700 and ATws_4_1G15590 and ATws_4_1G43070 and ATws_4_1G60760 and ATws_4_1G71530 and ATws_4_2G14110 and ATws_4_2G29430 and ATws_4_3G30190 and ATws_4_4G15270 and ATws_4_5G64980
   KEGG R09503; MetaNetX MNXR112923